Cardiolipin Biosynthesis CL(22:5(7Z,10Z,13Z,16Z,19Z)/20:2(11Z,14Z)/14:0/20:2(11Z,14Z)) (SMP0713716)

Organism: Rattus norvegicus
Category: Metabolite Pathway / Metabolic
Propagated by homology from S

Description
Cardiolipin (CL) is an important component of the inner mitochondrial membrane where it constitutes about 20% of the total lipid composition. It is essential for the optimal function of numerous enzymes that are involved in mitochondrial energy metabolism (Wikipedia). Cardiolipin biosynthesis occurs mainly in the mitochondria, but there also exists an alternative synthesis route for CDP-diacylglycerol that takes place in the endoplasmic reticulum. This second route may supplement this pathway. All membrane-localized enzymes are coloured dark green in the image. First, dihydroxyacetone phosphate (or glycerone phosphate) from glycolysis is used by the cytosolic enzyme glycerol-3-phosphate dehydrogenase [NAD(+)] to synthesize sn-glycerol 3-phosphate. Second, the mitochondrial outer membrane enzyme glycerol-3-phosphate acyltransferase esterifies an acyl-group to the sn-1 position of sn-glycerol 3-phosphate to form 1-acyl-sn-glycerol 3-phosphate (lysophosphatidic acid or LPA). Third, the enzyme 1-acyl-sn-glycerol-3-phosphate acyltransferase converts LPA into phosphatidic acid (PA or 1,2-diacyl-sn-glycerol 3-phosphate) by esterifying an acyl-group to the sn-2 position of the glycerol backbone. PA is then transferred to the inner mitochondrial membrane to continue cardiolipin synthesis. Fourth, magnesium-dependent phosphatidate cytidylyltransferase catalyzes the conversion of PA into CDP-diacylglycerol. Fifth, CDP-diacylglycerol--glycerol-3-phosphate 3-phosphatidyltransferase synthesizes phosphatidylglycerophosphate (PGP). Sixth, phosphatidylglycerophosphatase and protein-tyrosine phosphatase dephosphorylates PGP to form phosphatidylglycerol (PG). Last, cardiolipin synthase catalyzes the synthesis of cardiolipin by transferring a phosphatidyl group from a second CDP-diacylglycerol to PG. It requires a divalent metal cation cofactor.

References
PMID 15057822, PMID 22673903, PMID 15489334, PMID 15632090